Cholesterol metabolism in Homo sapiens
Subsystem of blankName (saracardoso/Metabolic_Models), a genome-scale metabolic model of Homo sapiens. It holds 57 reactions and 31 genes.

1. MAR01437, EC 2.3.3.10
   acetoacetyl-CoA + acetyl-CoA + H2O → CoA + H+ + HMG-CoA  (cytosol)
   Genes: HMGCS1
   Evidence: PMID 7913309, 11087424, 11108725, 1358203, 7893153 Closed in the default model.

2. MAR01451, EC 4.1.1.33
   (R)-5-diphosphomevalonate + ATP → ADP + CO2 + isopentenyl-pPP + Pi  (cytosol)
   Genes: MVD
   Evidence: PMID 8626466, 11108725, 12121718, 12520181, 12736493, 12913254, 14972328, 15467276, 17180682, 8626466, 9375384

3. MAR01457, EC 2.5.1.1, 2.5.1.10, 2.5.1.29
   dimethylallyl-PP + isopentenyl-pPP → geranyl-PP + PPi  (cytosol)
   Genes: GGPS1 or FDPS
   Evidence: PMID 10026212, 9741684, 16684881, 11108725, 12121718, 17180682, 7295734, 8119922, 8188698

4. MAR01460, EC 2.5.1.1, 2.5.1.10, 2.5.1.29
   geranyl-PP + isopentenyl-pPP → farnesyl-PP + PPi  (cytosol)
   Genes: GGPS1 or FDPS
   Evidence: PMID 10026212, 9741684, 16684881, 11108725, 12121718, 17180682, 7295734, 8119922, 8188698

5. MAR01531, EC 1.14.13.15
   H+ + NADH + O2 + provitamin D3 → 27alpha-hydroxy-7-dehydrocholesterol + H2O + NAD+  (cytosol)
   Genes: CYP27A1
   Evidence: PMID 11254748, 12581873

6. MAR01570, EC 1.3.1.72
   H+ + NADPH + zymosterol → cholestenol + NADP+  (cytosol)
   Genes: DHCR24
   Evidence: PMID 12162789, 9291139, 9638657

7. MAR01577, EC 4.1.3.4
   HMG-CoA → acetoacetate + acetyl-CoA  (mitochondria)
   Genes: HMGCL or HMGCLL1
   Evidence: PMID 8440722, 164460, 8440722

8. MAR01576, EC 6.2.1.16
   acetoacetate + ATP + CoA → acetoacetyl-CoA + AMP + PPi  (mitochondria)
   Genes: AACS
   Evidence: PMID 4073493 Closed in the default model.

9. MAR03105, EC 2.3.1.9
   acetoacetyl-CoA + CoA → 2 acetyl-CoA  (peroxisome)
   Genes: ACAT2
   Evidence: PMID 10064897, 10806397, 1121274, 11330060, 15733928, 1679347, 16927236, 17236799, 1735445, 1979337, 3194209, 6131897, 6378901, 7911016, 8241273 Closed in the default model.

10. MAR04630, EC 1.1.1.34
   2 H+ + HMG-CoA + 2 NADPH → (R)-mevalonate + CoA + 2 NADP+  (peroxisome)
   Genes: HMGCR
   Evidence: PMID 10698924, 11108725, 12454262, 3745272, 3883347 Closed in the default model.

11. Mevalonate Kinase (ATP), EC 2.7.1.36
   (R)-mevalonate + ATP → ADP + H+ + (R)-5-phosphomevalonate  (peroxisome)
   Genes: MVK
   Evidence: PMID 11111079 Closed in the default model.

12. Phosphomevalonate Kinase, EC 2.7.4.2
   ATP + (R)-5-phosphomevalonate → ADP + (R)-5-diphosphomevalonate  (peroxisome)
   Genes: PMVK
   Evidence: PMID 11111079 Closed in the default model.

13. Diphosphomevalonate Decarboxylase, EC 4.1.1.33
   ATP + (R)-5-diphosphomevalonate → ADP + CO2 + isopentenyl-pPP + Pi  (peroxisome)
   Genes: MVD
   Evidence: PMID 8188698 Closed in the default model.

14. Dimethylallyltranstransferase, EC 2.5.1.1
   isopentenyl-pPP + dimethylallyl-PP → PPi + geranyl-PP  (peroxisome)
   Genes: FDPS
   Evidence: PMID 8188698

15. Geranyltranstransferase, EC 2.5.1.10
   isopentenyl-pPP + geranyl-PP → PPi + farnesyl-PP  (peroxisome)
   Genes: FDPS
   Evidence: PMID 8188698

16. Isopentenyl-Diphosphate D-Isomerase, EC 5.3.3.2
   isopentenyl-pPP ⇌ dimethylallyl-PP  (peroxisome)
   Genes: IDI1 or IDI2
   Evidence: PMID 11111079

17. Hydroxymethylglutaryl Coenzyme A Lyase, EC 4.1.3.4
   HMG-CoA → acetyl-CoA + acetoacetate  (peroxisome)
   Genes: HMGCL
   Evidence: PMID 11111079

18. Cytochrome P450 Lanosterol 14-Alpha-Demethylase (NADP), EC 1.14.14.1
   2 H+ + lanosterol + 3 NADPH + 3 O2 → 4,4-dimethyl-5alpha-cholesta-8,14,24-trien-3beta-ol + formate + 4 H2O + 3 NADP+  (cytosol)
   Genes: CYP4F8
   Evidence: PMID 10405341

19. Cholesterol Monooxygenase
   cholesterol + H+ + NADPH + O2 → H2O + NADP+ + 20-hydroxycholesterol  (mitochondria)
   Evidence: PMID 1525048 Closed in the default model.

20. Squalene Synthase, EC 2.5.1.21
   H+ + NADPH + 2 farnesyl-PP → NADP+ + 2 PPi + squalene  (endoplasmic reticulum)
   Genes: FDFT1
   Evidence: PMID 1318747

21. Squalene Epoxidase, Endoplasmic Reticular (NADP), EC 1.14.99.7
   H+ + NADPH + O2 + squalene → H2O + NADP+ + squalene 2,3-oxide  (endoplasmic reticulum)
   Genes: SQLE
   Evidence: PMID 1964954

22. Lanosterol Synthase, EC 5.4.99.7
   squalene 2,3-oxide → lanosterol  (endoplasmic reticulum)
   Genes: LSS
   Evidence: PMID 17925399, 17925400, 18830876, 18830877

23. Lanosterol, NADPH:Oxygen Oxidoreductase (14-Methyl Cleaving), EC 1.14.13.70
   2 H+ + 3 NADPH + 3 O2 + lanosterol → formate + 4 H2O + 3 NADP+ + 4,4-dimethyl-5alpha-cholesta-8,14,24-trien-3beta-ol  (endoplasmic reticulum)
   Genes: CYP51A1
   Evidence: PMID 11969204, 7946524

24. C-14 Sterol Reductase, EC 1.3.1.70
   H+ + NADPH + 4,4-dimethyl-5alpha-cholesta-8,14,24-trien-3beta-ol → NADP+ + 14-demethyllanosterol  (endoplasmic reticulum)
   Genes: TM7SF2
   Evidence: PMID 16784888

25. C-4 Sterol Methyl Oxidase (4, 4-Dimethylzymosterol), EC 4.2.1.17
   3 H+ + 3 NADPH + 3 O2 + 14-demethyllanosterol → 4 H2O + 3 NADP+ + 4alpha-carboxy-4beta-methyl-5alpha-cholesta-8,24-dien-3beta-ol  (endoplasmic reticulum)
   Genes: MSMO1

26. C-3 Sterol Dehydrogenase (4-Methylzymosterol)
   NADP+ + 4alpha-carboxy-4beta-methyl-5alpha-cholesta-8,24-dien-3beta-ol → CO2 + H+ + NADPH + 3-keto-4-methylzymosterol  (endoplasmic reticulum)
   Genes: NSDHL
   Evidence: PMID 10710235, 14506130

27. C-4 Methyl Sterol Oxidase
   NADP+ + O2 + 3-keto-4-methylzymosterol → CO2 + H+ + NADPH + Zymosterol Intermediate 2  (endoplasmic reticulum)
   Genes: NSDHL

28. C-3 Sterol Keto Reductase (Zymosterol), EC 4.2.1.17
   H+ + NADPH + Zymosterol Intermediate 2 → NADP+ + zymosterol  (endoplasmic reticulum)
   Genes: HSD17B4
   Evidence: PMID 12829805

29. 3-Beta-Hydroxysteroid-Delta (8), Delta (7)-Isomerase, EC 5.3.3.5
   zymosterol → 5alpha-cholesta-7,24-dien-3beta-ol  (endoplasmic reticulum)
   Genes: EBP
   Evidence: PMID 10391219

30. Lathosterol Oxidase, EC 1.3.3.2
   H+ + NADPH + O2 + 5alpha-cholesta-7,24-dien-3beta-ol → 2 H2O + NADP+ + 7-dehydrodesmosterol  (endoplasmic reticulum)
   Genes: SC5D
   Evidence: PMID 10344195

31. 7-Dehydrocholesterol Reductase, EC 1.3.1.21
   H+ + NADPH + 7-dehydrodesmosterol → NADP+ + desmosterol  (endoplasmic reticulum)
   Genes: DHCR7
   Evidence: PMID 9465114

32. 24-Dehydrocholesterol Reductase [Precursor], EC 2.3.1.42
   FADH2 + desmosterol → cholesterol + FAD  (endoplasmic reticulum)
   Genes: DHCR24
   Evidence: PMID 17984220, 19520779, 19520780 Closed in the default model.

33. Desmosterol Reductase
   H+ + NADPH + desmosterol → cholesterol + NADP+  (endoplasmic reticulum)
   Genes: DHCR24
   Evidence: PMID 17015489, 18216769, 6833883, 11229876

34. Delta24-Sterol Reductase, EC 1.3.1.72
   H+ + NADPH + zymosterol ⇌ NADP+ + cholestenol  (endoplasmic reticulum)
   Genes: DHCR24
   Evidence: PMID 12162789, 9291139, 9638657

35. 3-Beta-Hydroxysteroid-Delta (8), Delta (7)-Isomerase, EC 5.3.3.5
   cholestenol → lathosterol  (endoplasmic reticulum)
   Genes: EBP
   Evidence: PMID 10391219

36. Lathosterol Oxidase, EC 1.3.3.2
   H+ + NADPH + O2 + lathosterol → 2 H2O + NADP+ + provitamin D3  (endoplasmic reticulum)
   Genes: SC5D or CYP7A1
   Evidence: PMID 10344195

37. 7-Dehydrocholesterol Reductase, EC 1.3.1.21
   H+ + NADPH + provitamin D3 → cholesterol + NADP+  (endoplasmic reticulum)
   Genes: DHCR7
   Evidence: PMID 15670717

38. Lanosterol D24-Reductase, EC 1.3.1.72
   NADP+ + lathosterol → H+ + NADPH + 5alpha-cholesta-7,24-dien-3beta-ol  (endoplasmic reticulum)
   Genes: DHCR24
   Evidence: PMID 7946524 Closed in the default model.

39. 5Alpha-Cholest-7-En-3Beta-Ol Delta7-Delta8-Isomerase, EC 5.3.3.5
   lathosterol ⇌ cholestenol  (endoplasmic reticulum)
   Genes: EBP
   Evidence: PMID 12133002, 4475632, 5810070

40. C-4 Methyl Sterol Oxidase
   NAD+ + O2 + 3-keto-4-methylzymosterol → CO2 + H+ + NADH + Zymosterol Intermediate 2  (endoplasmic reticulum)
   Genes: MSMO1 or NSDHL Closed in the default model.

41. Hydroxysteroid (17-Beta) Dehydrogenase 7, EC 1.1.1.270
   3 H+ + NADP+ + 3-keto-4-methylzymosterol ⇌ NADPH + 4alpha-methylzymosterol  (endoplasmic reticulum)
   Genes: HSD17B7
   Evidence: PMID 10544267, 12732193, 12829805

42. Biosynthesis of Steroids Enzyme Catalyzed
   2 H2O + 4alpha-methylzymosterol → CO2 + 6 H+ + zymosterol  (endoplasmic reticulum)
   Evidence: PMID 11108725

43. C-3 Sterol Dehydrogenase (4-Methylzymosterol)
   NAD+ + 4alpha-carboxy-4beta-methyl-5alpha-cholesta-8,24-dien-3beta-ol → CO2 + H+ + NADH + 3-keto-4-methylzymosterol  (endoplasmic reticulum)
   Genes: NSDHL
   Evidence: PMID 12829805

44. 4, 4-Dimethyl-5A-Cholesta-8, 24-Dien-3B-Ol:NADP+ D14-Oxidoreductase, EC 1.3.1.70
   NADP+ + 14-demethyllanosterol ⇌ H+ + NADPH + 4,4-dimethyl-5alpha-cholesta-8,14,24-trien-3beta-ol  (endoplasmic reticulum)
   Genes: TM7SF2
   Evidence: PMID 11969204, 7946524

45. Methylsterol Monooxygenase, EC 1.14.13.72
   H+ + NADPH + 2 O2 + 14-demethyllanosterol → 2 H2O + NADP+ + 4alpha-carboxy-4beta-methyl-5alpha-cholesta-8,24-dien-3beta-ol  (endoplasmic reticulum)
   Evidence: PMID 14653780, 6299366, 7430141 Closed in the default model.

46. Presqualene Diphosphate:Farnesyl-Diphosphate Farnesyltransferase, EC 2.5.1.21
   H+ + NADPH + presqualene-PP ⇌ NADP+ + PPi + squalene  (endoplasmic reticulum)
   Genes: FDFT1
   Evidence: PMID 10449533, 1527001, 7864626, 8509416

47. Farnesyl-Diphosphate:Farnesyl-Diphosphate Farnesyltransferase, EC 2.5.1.21
   2 farnesyl-PP ⇌ PPi + presqualene-PP  (endoplasmic reticulum)
   Genes: FDFT1
   Evidence: PMID 11108725, 1527001, 17180682, 7864626, 8509416

48. RE3180C
   3 24,25-dihydrolanosterol + CO2 ⇌ 2 H2O + 3 4,4-Dimethylcholesta-8(9),14-Dien-3Beta-Ol + 4 One Carbon Unit  (cytosol)
   Evidence: PMID 11111101

49. Delta14-Sterol Reductase, EC 1.3.1.70
   H+ + NADPH + 4,4-Dimethylcholesta-8(9),14-Dien-3Beta-Ol ⇌ 4,4-dimethyl-5alpha-cholesta-8-en-3-beta-ol + NADP+  (cytosol)
   Genes: TM7SF2
   Evidence: PMID 11111101

50. RE3181C
   CO2 + 3 lanosterol → 3 4,4-dimethyl-5alpha-cholesta-8,14,24-trien-3beta-ol + 2 H2O + 4 One Carbon Unit  (cytosol)
   Evidence: PMID 11111101

51. Hydrolysis of 1-Gamma-Linolenoyl-Cholesterol, Cholesterol-Ester (18:3, Delta 6, 9, 12), EC 3.1.1.13
   H2O + 1-Gamma-Linolenoyl-Cholesterol, Cholesterol-Ester (18:3, Delta 6, 9, 12) → cholesterol + gamma-linolenate + H+  (lysosome)
   Genes: LIPA or CEL
   Evidence: PMID 377822 Closed in the default model.

52. Hydrolysis of 1-Linoleoyl-Cholesterol, Cholesterol-Ester (18:2, Delta 9, 12), EC 3.1.1.13
   H2O + 1-Linoleoyl-Cholesterol, Cholesterol-Ester (18:2, Delta 9, 12) → cholesterol + H+ + linoleate  (lysosome)
   Genes: LIPA or CEL
   Evidence: PMID 377822 Closed in the default model.

53. Hydrolysis of 1-Vaccenoyl-Cholesterol, Cholesterol-Ester (18:1, Delta 11), EC 3.1.1.13
   H2O + 1-Vaccenoyl-Cholesterol, Cholesterol-Ester (18:1, Delta 11) → cholesterol + cis-vaccenic acid + H+  (lysosome)
   Genes: LIPA or CEL
   Evidence: PMID 377822 Closed in the default model.

54. Hydrolysis of 1-Timnodnoyl-Cholesterol, Cholesterol-Ester (20:5, Delta 5, 8, 11, 14, 17), EC 3.1.1.13
   H2O + 1-Timnodnoyl-Cholesterol, Cholesterol-Ester (20:5, Delta 5,8,11,14,17) → cholesterol + EPA + H+  (lysosome)
   Genes: LIPA or CEL
   Evidence: PMID 377822 Closed in the default model.

55. Hydrolysis of Cholesteryl Arachidonate, Cholesterol-Ester (20:4, Delta 5, 8, 11, 14), EC 3.1.1.13
   H2O + Cholesteryl Arachidonate, Cholesterol-Ester (20:4, Delta 5,8,11,14) → arachidonate + cholesterol + H+  (lysosome)
   Genes: LIPA or CEL
   Evidence: PMID 377822 Closed in the default model.

56. Hydrolysis of Cholesteryl Docosahexanoate, Cholesterol-Ester (22:6, Delta 4, 7, 10, 13, 16, 19), EC 3.1.1.13
   H2O + Cholesteryl Docosahexanoate, Cholesterol-Ester (22:6, Delta 4,7,10,13,16,19) → cholesterol + DHA + H+  (lysosome)
   Genes: LIPA or CEL
   Evidence: PMID 377822 Closed in the default model.

57. Formation of Mevalonate-Lactone
   (R)-mevalonate + H+ → H2O + Mevalonate-Lactone  (cytosol)
   Evidence: PMID 11522061 Closed in the default model.

Genes: HMGCS1, MVD, GGPS1, FDPS, CYP27A1, DHCR24, AACS, HMGCL, HMGCLL1, ACAT2, HMGCR, TM7SF2, NSDHL, HSD17B4, MSMO1, DHCR7, EBP, IDI1, IDI2, CYP4F8, LSS, SC5D, CYP7A1, MVK, PMVK, SQLE, FDFT1, CYP51A1, HSD17B7, LIPA, CEL